gapfilled_cpd00056_c0 (C-CoMP-STC/GEM-mit1002): biotin biosynthesis I
Organism: an organism or community that the file does not name
10 reactions and 7 genes.
The model file names no subsystems; reactions are grouped by the subsystem or pathway that their identifiers have in BiGG, VMH, KEGG or MetaCyc, so a group may be only a fragment of its pathway.

1. rxn41452_c0, EC 2.1.1.197
   S-Adenosyl-L-methionine + Malonyl-acyl-carrierprotein- ⇌ S-Adenosyl-homocysteine + Malonyl-acp-methyl-ester  (cytosol)
   Genes: 1337

2. 3-oxo-glutaryl-[acp] methyl ester synthase (rxn47768_c0)
   Malonyl-acyl-carrierprotein- + Malonyl-acp-methyl-ester ⇌ CO2 + ACP + 3-Ketoglutaryl-ACP-methyl-ester  (cytosol)
   Genes: 2453 or 1666

3. 3-oxo-glutaryl-[acp] methyl ester reductase (rxn21857_c0), EC 1.1.1.100
   NADPH + H+ + 3-Ketoglutaryl-ACP-methyl-ester ⇌ NADP + 3-Hydroxyglutaryl-ACP-methyl-ester  (cytosol)
   Genes: 1664

4. RXN-11477 (rxn21858_c0), EC 4.2.1.59
   3-Hydroxyglutaryl-ACP-methyl-ester → H2O + Enoylglutaryl-ACP-methyl-esters  (cytosol)
   Genes: 988

5. RXN-11478 (rxn21859_c0), EC 1.3.1.10
   NADPH + H+ + Enoylglutaryl-ACP-methyl-esters ⇌ NADP + Glutaryl-ACP-methyl-esters  (cytosol)
   Genes: 3377

6. RXN-11479 (rxn21860_c0), EC 2.3.1.41
   Malonyl-acyl-carrierprotein- + Glutaryl-ACP-methyl-esters → CO2 + ACP + 3-Ketopimeloyl-ACP-methyl-esters  (cytosol)
   Genes: 2453

7. 3-oxo-pimeloyl-[acp] methyl ester reductase (rxn21861_c0), EC 1.1.1.100
   NADPH + H+ + 3-Ketopimeloyl-ACP-methyl-esters ⇌ NADP + 3-hydroxypimeloyl-ACP-methyl-esters  (cytosol)
   Genes: 1664

8. RXN-11481 (rxn21862_c0), EC 4.2.1.59
   3-hydroxypimeloyl-ACP-methyl-esters → H2O + Enoylpimeloyl-ACP-methyl-esters  (cytosol)
   Genes: 988

9. RXN-11482 (rxn21863_c0), EC 1.3.1.10
   NADPH + H+ + Enoylpimeloyl-ACP-methyl-esters ⇌ NADP + O-[S-(6-methoxycarbonylhexanoyl)pantetheine-4'-phosphoryl]-L-serine(1-) residue  (cytosol)
   Genes: 3377

10. biotin synthase (rxn17731_c0), EC 2.8.1.6
   2 S-Adenosyl-L-methionine + L-Cysteine + Dethiobiotin → L-Alanine + 2 L-Methionine + BIOT + 2 5'-Deoxyadenosine  (cytosol)
   Genes: 1335

Genes: 1664, 3377, 988, 2453, 1666, 1337, 1335